Lactobacillus plantarum strain DmCS_001 (Tjmoutinho/Lactobacillus), a genome-scale metabolic model of Lactiplantibacillus plantarum: subsystems with one or two reactions
The model file names no subsystems; reactions are grouped by the subsystem or pathway that their identifiers have in BiGG, VMH, KEGG or MetaCyc, so a group may be only a fragment of its pathway.

1. Isochorismate pyruvate-hydrolase, EC 3.3.2.1
   H2O + Isochorismate → Pyruvate + 2,3-Dihydroxy-2,3-dihydrobenzoate  (cytosol)
   Genes: 1590_._143_._peg_._2888
Subsystem: Biosynthesis of siderophore group nonribosomal peptides

1. trans-2-Methyl-5-isopropylhexa-2,5-dienal dehydrogenase, EC 1.2.1.-
   H2O + NAD + trans-2-Methyl-5-isopropylhexa-2,5-dienal ⇌ NADH + 2 H+ + trans-2-Methyl-5-isopropylhexa-2,5-dienoic acid  (cytosol)
   Genes: 1590_._143_._peg_._2283
2. cis-2-Methyl-5-isopropylhexa-2,5-dienal dehydrogenase, EC 1.2.1.-
   H2O + NAD + cis-2-Methyl-5-isopropylhexa-2,5-dienal ⇌ NADH + 2 H+ + cis-2-Methyl-5-isopropylhexa-2,5-dienoic acid  (cytosol)
   Genes: 1590_._143_._peg_._2283
Subsystem: Limonene and pinene degradation

1. S-ribosylhomocysteine lyase, EC 4.4.1.21
   S-Ribosylhomocysteine → Homocysteine + 4-5-dihydroxy-2-3-pentanedione  (cytosol)
   Genes: 1590_._143_._peg_._1265
Subsystem: S-adenosyl-L-methionine cycle I

1. Guanosine aminohydrolase, EC 3.5.4.15
   H2O + H+ + Guanosine ⇌ NH3 + Xanthosine  (cytosol)
   Genes: 1590_._143_._peg_._2298
Subsystem: superpathway of purines degradation in plants

1. Spermidine:putrescine 4-aminobutyltransferase (propane-1,3-diamine-forming), EC 2.5.1.44, 2.5.1.45
   Putrescine + Spermidine ⇌ 1,3-Propanediamine + Homospermidine  (cytosol)
   Genes: 1590_._143_._peg_._688
Subsystem: homospermidine biosynthesis

1. diphosphate phosphohydrolase, EC 3.6.1.1
   H2O + PPi → 2 Phosphate + H+  (cytosol)
   Genes: 1590_._143_._peg_._2730
Subsystem: (aminomethyl)phosphonate degradation

1. Putrescine:putrescine 4-aminobutyltransferase (ammonia-forming), EC 2.5.1.44
   2 Putrescine ⇌ NH3 + Homospermidine  (cytosol)
   Genes: 1590_._143_._peg_._688
Subsystem: Tropane, piperidine and pyridine alkaloid biosynthesis

1. galactarate hydro-lyase (5-dehydro-4-deoxy-D-glucarate-forming), EC 4.2.1.42
   D-Mucic acid → H2O + 5-Dehydro-4-deoxy-D-glucarate  (cytosol)
   Genes: 1590_._143_._peg_._1772
2. rxn07493, EC 2.7.7.-, 2.7.7.69
   Phosphate + H+ + GDP-L-galactose ⇌ GDP + L-Galactose 1-phosphate  (cytosol)
   Genes: 1590_._143_._peg_._2700
Subsystem: Ascorbate and aldarate metabolism

1. 2-deoxy-D-gluconate 3-dehydrogenase, EC 1.1.1.125
   NAD + 2-Deoxy-D-gluconate ⇌ NADH + H+ + 3-Dehydro-2-deoxy-D-gluconate  (cytosol)
   Genes: 1590_._143_._peg_._1050
Subsystem: 2-deoxy-D-glucose 6-phosphate degradation

1. 1D-myo-Inositol 1-phosphate phosphohydrolase, EC 3.1.3.25
   H2O + Inositol 1-phosphate → Phosphate + L-Inositol  (cytosol)
   Genes: 1590_._143_._peg_._1113
2. 1D-myo-Inositol 4-phosphate phosphohydrolase, EC 3.1.3.25
   H2O + Inositol 4-phosphate → Phosphate + L-Inositol  (cytosol)
   Genes: 1590_._143_._peg_._1113
Subsystem: Inositol phosphate metabolism

1. N-(D-1-carboxyethyl)-beta-alanine:NAD+ oxidoreductase (beta-alanine-forming), EC 1.5.1.26
   H2O + NAD + beta-Alanopine ⇌ NADH + Pyruvate + H+ + beta-Alanine  (cytosol)
   Genes: 1590_._143_._peg_._2704
Subsystem: pyruvate fermentation to opines

1. L-Citrulline N5-carbamoyldihydrolase, EC 3.5.1.20
   H2O + 2 H+ + Citrulline ⇌ CO2 + NH3 + Ornithine  (cytosol)
   Genes: 1590_._143_._peg_._1017 or 1590_._143_._peg_._2022 or 1590_._143_._peg_._2282 or 1590_._143_._peg_._3113
Subsystem: L-proline biosynthesis II (from arginine)

1. UDP-N-acetyl-D-mannosamine:N-acetyl-beta-D-glucosaminyldiphosphoundecaprenol beta-1,4-N-acetylmannosaminyltransferase, EC 2.4.1.187
   UDP-N-acetyl-D-mannosamine + Undecaprenyl diphospho N-acetyl-glucosamine ⇌ UDP + N-Acetyl-beta-D-mannosaminyl-1,4-N-acetyl-D- glucosaminyldiphosphoundecaprenol  (cytosol)
   Genes: 1590_._143_._peg_._948
Subsystem: poly(ribitol phosphate) wall teichoic acid biosynthesis I (B. subtilis)

1. sucrose:sucrose 1'-beta-D-fructosyltransferase, EC 2.4.1.99
   2 Sucrose ⇌ D-Glucose + 1F-beta-D-Fructosylsucrose  (cytosol)
   Genes: 1590_._143_._peg_._575 or 1590_._143_._peg_._947
Subsystem: fructan biosynthesis

1. glycerol transport in/out via diffusion reversible
   Glycerol [cytosol] ⇌ Glycerol [extracellular]
   Genes: 1590_._143_._peg_._1366 or 1590_._143_._peg_._1409 or 1590_._143_._peg_._1759 or 1590_._143_._peg_._418 or 1590_._143_._peg_._966
Subsystem: glycerol degradation I

1. ATP:3'-dephospho-CoA 5-triphosphoribosyltransferase, EC 2.4.2.52, 2.7.8.25
   ATP + Dephospho-CoA ⇌ Adenine + 2'-(5''-triphosphoribosyl)-3'-dephospho-CoA  (cytosol)
   Genes: 1590_._143_._peg_._1313
Subsystem: citrate lyase activation

1. rxn03762, EC 2.5.1.66
   L-Arginine + Glyceraldehyde3-phosphate ⇌ Phosphate + H+ + L-N2-(2-Carboxyethyl)arginine  (cytosol)
   Genes: 1590_._143_._peg_._513 or 1590_._143_._peg_._770
Subsystem: Clavulanic acid biosynthesis

1. acetyl-CoA:acetoacetyl-CoA C-acetyltransferase (thioester-hydrolysing, carboxymethyl-forming), EC 2.3.3.10, 4.1.3.5
   H2O + Acetyl-CoA + Acetoacetyl-CoA → CoA + H+ + HMG-CoA  (cytosol)
   Genes: 1590_._143_._peg_._286
Subsystem: Synthesis and degradation of ketone bodies

1. Glutathione: 15-HPETE oxidoreductase, EC 1.11.1.9
   2 GSH + 15(S)-HPETE ⇌ H2O + Oxidized glutathione + 15(S)-HETE  (cytosol)
   Genes: 1590_._143_._peg_._2234
2. Glutathione: 5-HPETE oxidoreductase, EC 1.11.1.9
   2 GSH + 5(S)-HPETE ⇌ H2O + Oxidized glutathione + 5-HETE  (cytosol)
   Genes: 1590_._143_._peg_._2234
Subsystem: Arachidonic acid metabolism

1. rxn07261, EC 2.7.8.1
   CMP + 2 H+ + Plasmenylethanolamine ⇌ CDPethanolamine + 1-Alkenyl-2-acylglycerol  (cytosol)
   Genes: 1590_._143_._peg_._1482
2. CDPethanolamine:1-alkyl-2-acylglycerol ethanolaminephosphotransferase, EC 2.7.8.1
   CDPethanolamine + 1-Alkyl-2-acylglycerol ⇌ CMP + 2 H+ + 1-Alkyl-2-acylglycerophosphoethanolamine  (cytosol)
   Genes: 1590_._143_._peg_._1482
Subsystem: Ether lipid metabolism

1. ATP:lipoate adenylyltransferase, EC 2.7.7.63
   ATP + Lipoate ⇌ PPi + Lipoyl-AMP  (cytosol)
   Genes: 1590_._143_._peg_._610 or 1590_._143_._peg_._681
Subsystem: Lipoic acid metabolism

1. UDP galactose:undecaprenyl-phosphate galactose phosphotransferase, EC 2.7.8.6
   UDP-galactose + Undecaprenylphosphate ⇌ UMP + alpha-D-Galactosyl-diphosphoundecaprenol  (cytosol)
   Genes: 1590_._143_._peg_._1699 or 1590_._143_._peg_._1781 or 1590_._143_._peg_._377
Subsystem: succinoglycan biosynthesis

1. rxn03921, EC 1.2.1.-
   H2O + NAD + 1-Hydroxy-2-naphthaldehyde ⇌ NADH + 2 H+ + 1-Hydroxy-2-naphthoate  (cytosol)
   Genes: 1590_._143_._peg_._2283
2. 2-formylbenzoate:NAD+ oxidoreductase, EC 1.2.1.78
   H2O + NAD + o-Formylbenzoic acid ⇌ NADH + 2 H+ + Phthalate  (cytosol)
   Genes: 1590_._143_._peg_._2283
Subsystem: Polycyclic aromatic hydrocarbon degradation

1. trans-3-Chloro-2-propene-1-ol:NAD+ oxidoreductase, EC 1.1.1.1
   NAD + trans-3-Chloro-2-propene-1-ol ⇌ NADH + H+ + 3-Chloroallyl aldehyde  (cytosol)
   Genes: 1590_._143_._peg_._1828 or 1590_._143_._peg_._2143 or 1590_._143_._peg_._2636 or 1590_._143_._peg_._2883 or 1590_._143_._peg_._3014
2. cis-3-Chloro-2-propene-1-ol:NAD+ oxidoreductase, EC 1.1.1.1
   NAD + cis-3-Chloro-2-propene-1-ol ⇌ NADH + H+ + cis-3-Chloroallyl aldehyde  (cytosol)
   Genes: 1590_._143_._peg_._1828 or 1590_._143_._peg_._2143 or 1590_._143_._peg_._2636 or 1590_._143_._peg_._2883 or 1590_._143_._peg_._3014
Subsystem: Chloroalkane and chloroalkene degradation

1. S-Adenosyl-L-methionine:5,7,4'-trihydroxyflavone 4'-O-methyltransferase, EC 2.1.1.75
   S-Adenosyl-L-methionine + Apigenin ⇌ S-Adenosyl-homocysteine + H+ + Acacetin  (cytosol)
   Genes: 1590_._143_._peg_._2531 or 1590_._143_._peg_._2851
Subsystem: Flavone and flavonol biosynthesis

1. (R)-Acetoin racemase, EC 5.1.2.4
   ACTN ⇌ (S)-Acetoin  (cytosol)
   Genes: 1590_._143_._peg_._2920
Subsystem: Butanoate metabolism

1. Farnesyl diphosphate:Isopentenyl diphosphate farnesyl cistransferase, EC 2.5.1.-
   Isopentenyldiphosphate + Farnesyldiphosphate → PPi + H+ + trans,trans,cis-Geranylgeranyl diphosphate  (cytosol)
   Genes: 1590_._143_._peg_._272
Subsystem: rubber biosynthesis

1. nitrite:NADP+ oxidoreductase, EC 1.7.1.2, 1.7.1.3
   H2O + NADP + Nitrite ⇌ NADPH + H+ + Nitrate  (cytosol)
   Genes: 1590_._143_._peg_._2447
Subsystem: Nitrogen metabolism

1. dimethylallyl-diphosphate:leachianone-G 2''-dimethylallyltransferase, EC 2.5.1.71
   DMAPP + Leachianone G ⇌ PPi + H+ + Sophoraflavanone G  (cytosol)
   Genes: 1590_._143_._peg_._2959
Subsystem: sophoraflavanone G biosynthesis

1. galactitol-1-phosphate:NAD+ oxidoreductase, EC 1.1.1.251
   NAD + Galactitol 1-phosphate ⇌ NADH + L-Tagatose 6-phosphate  (cytosol)
   Genes: 1590_._143_._peg_._1008
Subsystem: galactitol degradation

1. Phosphoenolpyruvate:glycerone phosphotransferase, EC 2.7.1.121
   Phosphoenolpyruvate + Glycerone ⇌ Pyruvate + Glycerone-phosphate  (cytosol)
   Genes: 1590_._143_._peg_._1365 or 1590_._143_._peg_._1365 or 1590_._143_._peg_._1364 or (1590_._143_._peg_._1362 or 1590_._143_._peg_._1363)
Subsystem: glycerol degradation V

1. primary_alcohol:NAD+ oxidoreductase, EC 1.1.1.1, 1.1.1.71
   NAD + 1-Alcohol ⇌ NADH + H+ + RCHO  (cytosol)
   Genes: 1590_._143_._peg_._1828 or 1590_._143_._peg_._2143 or 1590_._143_._peg_._2636 or 1590_._143_._peg_._2883 or 1590_._143_._peg_._3014
2. Acetyl-CoA:acetyl-CoA C-acetyltransferase, EC 2.3.1.9
   2 Acetyl-CoA → CoA + Acetoacetyl-CoA  (cytosol)
Subsystem: Fatty Acid Degradation

1. rxn11040, EC 1.1.1.343, 1.1.1.44
   NAD + 6-Phospho-D-gluconate ⇌ NADH + CO2 + D-Ribulose5-phosphate  (cytosol)
   Genes: 1590_._143_._peg_._1682 or 1590_._143_._peg_._1907
Subsystem: heterolactic fermentation

1. F(1)-ATPase, EC 3.6.3.14, 7.1.2.2
   ADP [cytosol] + Phosphate [cytosol] + 4 H+ [extracellular] ⇌ H2O [cytosol] + ATP [cytosol] + 3 H+ [cytosol]
   Genes: 1590_._143_._peg_._514 and 1590_._143_._peg_._515 and 1590_._143_._peg_._516 and 1590_._143_._peg_._517
Subsystem: ATP biosynthesis

1. alanine racemase, EC 5.1.1.1
   L-Alanine ⇌ D-Alanine  (cytosol)
   Genes: 1590_._143_._peg_._3134 or 1590_._143_._peg_._1922
2. D-AlanineD-Alanine ligase (ADP-forming), EC 6.3.2.4
   ATP + 2 D-Alanine → ADP + Phosphate + H+ + Ala-Ala  (cytosol)
Subsystem: D-Alanine metabolism

1. (S)-malate hydro-lyase (fumarate-forming), EC 4.2.1.2
   L-Malate ⇌ H2O + Fumarate  (cytosol)
   Genes: 1590_._143_._peg_._1704
Subsystem: Citrate cycle (TCA cycle)

1. CTP:3-deoxy-D-manno-octulosonate cytidylyltransferase, EC 2.7.7.38
   CTP + KDO → PPi + H+ + CMP-KDO  (cytosol)
   Genes: 1590_._143_._peg_._271
Subsystem: Lipopolysaccharide biosynthesis

1. D-lactate dehydrogenase, EC 1.1.-.-, 1.1.2.4, 1.1.5.-
   D-Lactate + Ubiquinone-8 → Pyruvate + Ubiquinol-8  (cytosol)
   Genes: 1590_._143_._peg_._1624 or 1590_._143_._peg_._278
Subsystem: superpathway of methylglyoxal degradation

1. dihydronicotinamide adenine dinucleotide-coenzyme Q reductase, EC 1.6.5.2, 1.6.5.3, 1.6.5.9
   NADH + H+ + Ubiquinone-8 → NAD + Ubiquinol-8  (cytosol)
   Genes: 1590_._143_._peg_._2160
Subsystem: aerobic respiration I (cytochrome c)

1. 2'-hydroxybiphenyl-2-sulfinate sulfohydrolase, EC 3.13.1.3
   H2O + 2'-Hydroxybiphenyl-2-sulfinate ⇌ Sulfite + 2-Biphenylol  (cytosol)
   Genes: 1590_._143_._peg_._1369 or 1590_._143_._peg_._2260 or 1590_._143_._peg_._2263
Subsystem: dibenzothiophene desulfurization

1. 3-Ketolactose galactohydrolase, EC 3.2.1.23
   H2O + 3-Ketolactose ⇌ beta-D-Glucose + 3-Keto-beta-D-galactose  (cytosol)
   Genes: 1590_._143_._peg_._1079
Subsystem: lactose degradation II

1. violaxanthin-neoxanthin isomerase (epoxide-opening), EC 5.3.99.9
   Violaxanthin ⇌ Neoxanthin  (cytosol)
   Genes: 1590_._143_._peg_._2535 or 1590_._143_._peg_._865
2. violaxanthin-neoxanthin isomerase (epoxide-opening), EC 5.3.99.9
   9'-cis-Neoxanthin ⇌ 9-cis-Violaxanthin  (cytosol)
   Genes: 1590_._143_._peg_._2535 or 1590_._143_._peg_._865
Subsystem: Carotenoid biosynthesis

1. (Z)-phenylacetaldehyde-oxime hydro-lyase, EC 4.99.1.7
   (Z)-Phenylacetaldehyde oxime ⇌ H2O + Benzyl cyanide  (cytosol)
   Genes: 1590_._143_._peg_._3134
Subsystem: Cyanoamino acid metabolism

1. geranylgeranyl-diphosphate:isopentenyl-diphosphate transtransferase, EC 2.5.1.81
   Isopentenyldiphosphate + Geranylgeranyl diphosphate → PPi + H+ + pendp  (cytosol)
   Genes: (1590_._143_._peg_._1168 or 1590_._143_._peg_._1721) or 1590_._143_._peg_._1167
Subsystem: ophiobolin F biosynthesis

1. Trichloroethanol:NAD+ oxidoreductase, EC 1.1.1.1
   NADH + H+ + Chloral hydrate ⇌ H2O + NAD + Trichloroethanol  (cytosol)
   Genes: 1590_._143_._peg_._1828 or 1590_._143_._peg_._2143 or 1590_._143_._peg_._2636 or 1590_._143_._peg_._2883 or 1590_._143_._peg_._3014
Subsystem: Metabolism of xenobiotics by cytochrome P450

1. ATP:glycerol 3-phosphotransferase, EC 2.7.1.30
   ATP + Glycerol ⇌ ADP + H+ + Glycerol-3-phosphate  (cytosol)
   Genes: 1590_._143_._peg_._1657 or 1590_._143_._peg_._416
2. Glycerol:NAD+ oxidoreductase, EC 1.1.1.-, 1.1.1.1, 1.1.1.21
   NAD + Glycerol ⇌ NADH + H+ + D-Glyceraldehyde  (cytosol)
   Genes: 1590_._143_._peg_._1828 or 1590_._143_._peg_._2143 or 1590_._143_._peg_._2636 or 1590_._143_._peg_._2883 or 1590_._143_._peg_._3014
Subsystem: Glycerolipid metabolism

1. CMP-N-acetylneuraminate:alpha-N-acetylneuraminyl-2,3-beta-D-galactoside alpha-2,8-N-acetylneuraminyltransferase, EC 2.4.99.8
   CMP-N-acetylneuraminate + GM3 ⇌ CMP + H+ + GD3  (cytosol)
   Genes: 1590_._143_._peg_._2938
2. D-Galactosyl-N-acetyl-D-galactosaminyl-(N-acetylneuraminyl)-D- galactosyl-D-glucosylceramide galactohydrolase, EC 3.2.1.23
   H2O + GM1 ⇌ Galactose + GM2  (cytosol)
   Genes: 1590_._143_._peg_._1079
Subsystem: Glycosphingolipid biosynthesis - ganglio series

1. 4-Carboxymuconolactone carboxy-lyase, EC 4.1.1.44
   H+ + 4-Carboxymuconolactone → CO2 + 3-oxoadipate-enol-lactone  (cytosol)
   Genes: 1590_._143_._peg_._1810 or 1590_._143_._peg_._2564
2. 4-hydroxybenzoate,NADH:oxygen oxidoreductase (1-hydroxylating, decarboxylating), EC 1.14.13.64
   H2O + NAD + CO2 + Quinol → NADH + O2 + 2 H+ + 4-Hydroxybenzoate  (cytosol)
Subsystem: Benzoate degradation

1. S-methylmethionine homocysteine transmethylase, EC 2.1.1.10
   Homocysteine + S-Methyl-L-methionine ⇌ 2 L-Methionine + H+  (cytosol)
   Genes: 1590_._143_._peg_._135
Subsystem: L-methionine salvage from L-homocysteine

1. 2-Isopentenyl-diphosphate:ATP delta2-isopentenyltransferase, EC 2.5.1.-, 2.5.1.112
   ATP + DMAPP ⇌ PPi + H+ + Isopentenyl-ATP  (cytosol)
   Genes: 1590_._143_._peg_._2426
2. 2-Isopentenyl-diphosphate:ADP delta2-isopentenyltransferase, EC 2.5.1.-, 2.5.1.112
   ADP + DMAPP ⇌ PPi + H+ + Isopentenyl-ADP  (cytosol)
   Genes: 1590_._143_._peg_._2426
Subsystem: Zeatin biosynthesis

1. rxn04658, EC 1.2.1.-
   NADPH + H+ + N2-Acetyl-L-aminoadipyl-delta-phosphate → NADP + Phosphate + N2-Acetyl-L-aminoadipate semialdehyde  (cytosol)
   Genes: 1590_._143_._peg_._2283
Subsystem: L-lysine biosynthesis V

1. (2E,6E)-farnesyl-diphosphate lyase [(3E,6E)-alpha-farnesene-forming], EC 4.2.3.46
   Farnesyldiphosphate ⇌ PPi + H+ + alpha-Farnesene  (cytosol)
   Genes: 1590_._143_._peg_._259
Subsystem: Sesquiterpenoid and triterpenoid biosynthesis

1. 5-fluorouridine monophosphate:diphosphate phospho-alpha-D-ribosyl-transferase, EC 2.4.2.10
   PRPP + 5-FU ⇌ PPi + 5-Fluorouridine monophosphate  (cytosol)
   Genes: 1590_._143_._peg_._619
2. 5'-deoxy-5-fluorocytidine aminohydrolase, EC 3.5.4.5
   H2O + H+ + 5'-Deoxy-5-fluorocytidine ⇌ NH3 + Doxifluridine  (cytosol)
   Genes: 1590_._143_._peg_._2941
Subsystem: Drug metabolism - other enzymes

1. AMID5, EC 3.5.1.4
   H2O + Acrylamide → NH3 + Acrylate  (cytosol)
   Genes: 1590_._143_._peg_._715
Subsystem: Styrene degradation

1. methyloxaloacetate carboxy-lyase (2-oxobutanoate-forming), EC 4.1.1.3
   CO2 + 2-Oxobutyrate ⇌ H+ + Methyloxaloacetate  (cytosol)
   Genes: 1590_._143_._peg_._2816
Subsystem: C5-Branched dibasic acid metabolism

1. 4-Hydroxyphenylpyruvate:oxygen oxidoreductase (decarboxylating), EC 1.2.3.13
   O2 + 2 p-hydroxyphenylpyruvate ⇌ 2 CO2 + 2 4-Hydroxyphenylacetate  (cytosol)
   Genes: 1590_._143_._peg_._1642 or 1590_._143_._peg_._1644 or 1590_._143_._peg_._692 or 1590_._143_._peg_._979 or 1590_._143_._peg_._981
2. 3,4-Dihydroxyphenylethyleneglycol:NAD+ oxidoreductase, EC 1.1.1.1
   NAD + 3,4-Dihydroxyphenylethyleneglycol ⇌ NADH + H+ + 3,4-Dihydroxymandelaldehyde  (cytosol)
   Genes: 1590_._143_._peg_._1828 or 1590_._143_._peg_._2143 or 1590_._143_._peg_._2636 or 1590_._143_._peg_._2883 or 1590_._143_._peg_._3014
Subsystem: Tyrosine metabolism

1. ATP:Sedoheptulose 7-phosphate 1-phosphotransferase, EC 2.7.1.11
   ATP + Sedoheptulose7-phosphate ⇌ ADP + H+ + Sedoheptulose 1,7-bisphosphate  (cytosol)
   Genes: 1590_._143_._peg_._142 or (1590_._143_._peg_._442 or 1590_._143_._peg_._91)
Subsystem: sedoheptulose bisphosphate bypass

1. D-glucose-6-phosphate:NADP+ 1-oxidoreductase, EC 1.1.1.363, 1.1.1.49
   NADP + D-glucose-6-phosphate ⇌ NADPH + H+ + 6-phospho-D-glucono-1-5-lactone  (cytosol)
   Genes: 1590_._143_._peg_._652
Subsystem: pentose phosphate pathway (oxidative branch) I

1. D-Arabinonate hydro-lyase, EC 4.2.1.5
   D-Arabinonate ⇌ H2O + 2-Dehydro-3-deoxy-D-xylonate  (cytosol)
   Genes: 1590_._143_._peg_._1526
Subsystem: superpathway of pentose and pentitol degradation

1. 4-methyl-2-oxopentanoate:NAD+ oxidoreductase (CoA-mehtylpropanoylating), EC 1.2.1.25
   NAD + CoA + 4MOP → NADH + CO2 + Isovaleryl-CoA  (cytosol)
Subsystem: L-leucine degradation I

1. Squalene synthase, EC 2.5.1.21
   NADP + 2 PPi + H+ + Supraene → NADPH + 2 Farnesyldiphosphate  (cytosol)
Subsystem: superpathway of ergosterol biosynthesis I

1. (S)-3-methyl-2-oxopentanoate:NAD+ 2-oxidoreductase (CoA-methylbutanoylating), EC 1.2.1.-, 1.2.1.25
   NAD + CoA + 3MOP → NADH + CO2 + 2-Methylbutyryl-CoA  (cytosol)
Subsystem: L-isoleucine degradation I

1. UDP-N-acetyl-D-glucosamine:undecaprenyl-phosphate N-acetyl-D-glucosamine phosphotransferase, EC 2.7.8.33
   UDP-N-acetylglucosamine + Undecaprenylphosphate → UMP + Undecaprenyl diphospho N-acetyl-glucosamine  (cytosol)
Subsystem: enterobacterial common antigen biosynthesis